One subsystem of L_acidophilus_NCFM (cumbof/muODE), a genome-scale metabolic model of an organism or community that the file does not name: 5 reactions and 3 genes.

reaction | equation | compartment | EC | gene rule | PMID
(R)-4'-Phosphopantothenate:L-cysteine ligase | CTP + L-Cysteine + 4-phosphopantothenate → PPi + 2 H+ + CMP + (R)-4'-Phosphopantothenoyl-L-cysteine | cytosol | 6.3.2.5 | NC_006814_3_894 | -
N-[(R)-4'-Phosphopantothenoyl]-L-cysteine carboxy-lyase | H+ + (R)-4'-Phosphopantothenoyl-L-cysteine → CO2 + Phosphopantetheine | cytosol | 4.1.1.36 | NC_006814_3_894 | -
ATP:pantetheine-4'-phosphate adenylyltransferase | ATP + Phosphopantetheine ⇌ PPi + Dephospho-CoA | cytosol | 2.7.7.3 | NC_006814_3_798 | -
ATP:dephospho-CoA 3'-phosphotransferase | ATP + Dephospho-CoA → H+ + ADP + CoA | cytosol | 2.7.1.24 | NC_006814_3_1464 | -
(R)-4'-Phosphopantothenate:L-cysteine ligase | ATP + L-Cysteine + 4-phosphopantothenate → PPi + 2 H+ + AMP + (R)-4'-Phosphopantothenoyl-L-cysteine | cytosol | 6.3.2.5 | NC_006814_3_894 | -

Subsystem: coenzyme A biosynthesis I (prokaryotic)